One subsystem of AGORA2 Salmonella enterica subsp enterica serovar Agona str 08 A 05, a genome-scale metabolic model of Salmonella enterica subsp enterica serovar Agona str 08 A 05, version 2.01: 19 reactions and 28 genes.

reaction | equation | compartment | EC | gene rule | PMID
ATP phosphoribosyltransferase | ATP + 5-Phospho-alpha-D-ribose 1-diphosphate -> Diphosphate + 1-(5-Phosphoribosyl)-ATP | cytosol | 2.4.2.17 | 1265637.3.3474_1.peg | -
phosphoribosyl-ATP pyrophosphatase | H2O + 1-(5-Phosphoribosyl)-ATP -> H+ + Diphosphate + 1-(5-Phosphoribosyl)-AMP | cytosol | 3.6.1.31 | 1265637.3.3467_5_4.peg | -
phosphoribosyl-AMP cyclohydrolase | H2O + 1-(5-Phosphoribosyl)-AMP -> 1-(5-Phosphoribosyl)-5-[(5-phosphoribosylamino)methylideneamino]imidazole-4-carboxamide | cytosol | 3.5.4.19 | 1265637.3.3467_5_4.peg | -
1-(5-phosphoribosyl)-5-[(5-phosphoribosylamino)methylideneamino)imidazole-4-carboxamide isomerase | 1-(5-Phosphoribosyl)-5-[(5-phosphoribosylamino)methylideneamino]imidazole-4-carboxamide <-> 5-[(5-phospho-1-deoxyribulos-1-ylamino)methylideneamino]-1-(5-phosphoribosyl)imidazole-4-carboxamide | cytosol | 5.3.1.16 | 1265637.3.3469_6.peg | -
Imidazole-glycerol-3-phosphate synthase | L-glutamine + 5-[(5-phospho-1-deoxyribulos-1-ylamino)methylideneamino]-1-(5-phosphoribosyl)imidazole-4-carboxamide -> 5-Amino-1-(5-Phospho-D-ribosyl)imidazole-4-carboxamide + D-erythro-1-(Imidazol-4-yl)glycerol 3-phosphate + L-glutamate + H+ | cytosol | 2.4.2.- | 1265637.3.3470_7.peg | -
imidazoleglycerol-phosphate dehydratase | D-erythro-1-(Imidazol-4-yl)glycerol 3-phosphate -> H2O + 3-(Imidazol-4-yl)-2-oxopropyl phosphate | cytosol | 4.2.1.19 | 1265637.3.3471_11_8.peg | -
Histidinol-phosphate aminotransferase (EC 2.6.1.9) | 2-Oxoglutarate + L-Histidinol phosphate <-> L-glutamate + 3-(Imidazol-4-yl)-2-oxopropyl phosphate | cytosol | 2.6.1.9 | 1265637.3.3472_9.peg | -
histidinol-phosphatase | H2O + L-Histidinol phosphate -> L-Histidinol + phosphate | cytosol | 3.1.3.15 | 1265637.3.3471_11_8.peg | -
histidinol dehydrogenase | H2O + L-Histidinol + 2 NAD+ -> 3 H+ + L-histidine + 2 NADH | cytosol | 1.1.1.23 | 1265637.3.3473_15.peg | -
Histidase | L-histidine -> Ammonium + Urocanate | cytosol | 4.3.1.3 | WP_001095229.1 or SA08_RS25940 | -
Urocanase | H2O + Urocanate -> 4-Imidazolone-5-propanoate | cytosol | 4.2.1.49 | SA08_RS25945 or WP_001115217.1 | -
Imidazolonepropionase | 4-Imidazolone-5-propanoate + H2O -> N-Formimidoyl-L-glutamate + H+ | cytosol | 3.5.2.7 | (SA08_RS25960 or WP_001249477.1) or WP_071596686.1 | -
formimidoylglutamase | N-Formimidoyl-L-glutamate + H2O + H+ -> Formamide + L-glutamate | cytosol | 3.5.3.8 | SA08_RS25955 or SA08_RS28515 | -
Histidine Decarboxylase | H+ + L-histidine -> CO2 + Histamine | cytosol | 4.1.1.22, 4.1.1.28 | SA08_RS24155 or WP_001005548.1 | -
L-histidinol:NAD+ oxidoreductase | L-Histidinol + NAD+ <-> H+ + L-Histidinal + NADH | cytosol | - | (WP_000009622.1 or SA08_RS22630) or (WP_000009622.1 or SA08_RS22630) | -
L-histidinal:NAD+ oxidoreductase | H2O + L-Histidinal + NAD+ -> 2 H+ + L-histidine + NADH | cytosol | - | (SA08_RS22630 or WP_000009622.1) or (SA08_RS22630 or WP_000009622.1) | -
Imidazole Acetaldeyde Dehydrogenase | H2O + imidazole-4-acetaldehyde + NAD+ -> 2 H+ + imidazol-4-ylacetate + NADH | cytosol | 1.2.1.3 | WP_001075642.1 or WP_000985847.1 or SA08_RS11560 or WP_000153505.1 or WP_001097674.1 or WP_000183988.1 | -
iad[c] amidohydrolase | H2O + Indole-3-acetamide -> indole-3-acetate + Ammonium | cytosol | 3.5.1.4 | SA08_RS25290 | -
N-Formyl-L-aspartate amidohydrolase | H2O + N-Formyl-L-aspartate <-> L-aspartate + Formate | cytosol | - | SA08_RS21030 | -

Genes: 1265637.3.3474_1.peg, SA08_RS25955, SA08_RS28515, WP_001095229.1, SA08_RS25940, SA08_RS24155, WP_001005548.1, 1265637.3.3473_15.peg, WP_000009622.1, SA08_RS22630, 1265637.3.3471_11_8.peg, 1265637.3.3472_9.peg, 1265637.3.3470_7.peg, WP_001075642.1, WP_000985847.1, SA08_RS11560, WP_000153505.1, WP_001097674.1, WP_000183988.1, SA08_RS25290, SA08_RS25960, WP_001249477.1, WP_071596686.1, SA08_RS21030, 1265637.3.3467_5_4.peg, 1265637.3.3469_6.peg, SA08_RS25945, WP_001115217.1

Subsystem: Histidine metabolism